One subsystem of AalgeraePRA339 (maureencarey/paradigm), a genome-scale metabolic model of an organism or community that the file does not name: 3 reactions.
The model file names no subsystems; reactions are grouped by the subsystem or pathway that their identifiers have in BiGG, VMH, KEGG or MetaCyc, so a group may be only a fragment of its pathway.

- Fumarate + H2O -> L-Malate in the cytoplasm. Fumarase (EC 4.2.1.2), no gene assigned.
- L-Malate + NAD+ <-> H+ + NADH + Oxaloacetate in the cytoplasm. Malate dehydrogenase (EC 1.1.1.37, 1.1.1.299), no gene assigned.
- Acetyl-CoA + H2O + Oxaloacetate -> Citrate + CoA + H+ in the cytoplasm. Citrate synthase (EC 2.3.3.16, 2.3.3.3, 2.3.3.1), no gene assigned.

Subsystem: Citric Acid Cycle